One subsystem of bin13.mdl (vicru93/Community-scale-metabolic-modelling-in-AD), a genome-scale metabolic model of an organism or community that the file does not name: 10 reactions and 20 genes.
The model file names no subsystems; reactions are grouped by the subsystem or pathway that their identifiers have in BiGG, VMH, KEGG or MetaCyc, so a group may be only a fragment of its pathway.

1. CDPglucose 4,6-hydro-lyase, EC 4.2.1.45
   CDP-glucose => H2O + CDP-4-dehydro-6-deoxy-D-glucose  (cytosol)
   Genes: bin13.fa_assembly.RAST.CDS.853_mRNA and bin13.fa_assembly.RAST.CDS.853
   Rhea 17154, 17156; KEGG R02426; MetaNetX MNXR96556

2. N-Acetyl-D-glucosamine-6-phosphate amidohydrolase, EC 3.5.1.25
   H2O + N-Acetyl-D-glucosamine 6-phosphate <=> Acetate + D-Glucosamine phosphate  (cytosol)
   Genes: bin13.fa_assembly.RAST.CDS.1861_mRNA and bin13.fa_assembly.RAST.CDS.1861
   Rhea 22937, 22939; KEGG R02059; MetaNetX MNXR95528

3. D-glucosamine-6-phosphate aminohydrolase (ketol isomerizing), EC 3.5.99.6
   H2O + D-Glucosamine phosphate => NH3 + D-fructose-6-phosphate  (cytosol)
   Genes: bin13.fa_assembly.RAST.CDS.1905_mRNA and bin13.fa_assembly.RAST.CDS.1905
   KEGG R00765; MetaNetX MNXR138459

4. D-Glucosamine 1-phosphate 1,6-phosphomutase, EC 5.4.2.10
   D-Glucosamine1-phosphate <=> D-Glucosamine phosphate  (cytosol)
   Genes: bin13.fa_assembly.RAST.CDS.1585_mRNA and bin13.fa_assembly.RAST.CDS.1585
   Rhea 23427; KEGG R02060; MetaNetX MNXR102526

5. UDP-N-acetyl-D-mannosamine:NAD+ 1-oxidoreductase, EC 1.1.1.336, 1.1.1.-
   H2O + 2 NAD + UDP-N-acetyl-D-mannosamine <=> 2 NADH + 3 H+ + UDP-N-acetyl-D-mannosaminouronate  (cytosol)
   Genes: (bin13.fa_assembly.RAST.CDS.239_mRNA and bin13.fa_assembly.RAST.CDS.239) or bin13.fa_assembly.RAST.CDS.239
   KEGG R03317; MetaNetX MNXR138895

6. UDP-N-acetylmuramate:NADP+ oxidoreductase, EC 1.3.1.98, 1.1.1.158
   NADP + UDP-MurNAc <=> NADPH + H+ + UDP-N-acetylglucosamine enolpyruvate  (cytosol)
   Genes: (bin13.fa_assembly.RAST.CDS.585_mRNA and bin13.fa_assembly.RAST.CDS.585) or bin13.fa_assembly.RAST.CDS.585
   Rhea 12250, 12251; KEGG R03192; MetaNetX MNXR141027, MNXR105041

7. Acetyl-CoA:D-glucosamine-1-phosphate N-acetyltransferase, EC 2.3.1.157
   Acetyl-CoA + D-Glucosamine1-phosphate => CoA + H+ + N-Acetyl-D-glucosamine1-phosphate  (cytosol)
   Genes: bin13.fa_assembly.RAST.CDS.1586_mRNA and bin13.fa_assembly.RAST.CDS.1586
   Rhea 13728; KEGG R05332; MetaNetX MNXR109490, MNXR138455

8. UTP:N-acetyl-alpha-D-glucosamine-1-phosphate uridylyltransferase, EC 2.7.7.23
   UTP + N-Acetyl-D-glucosamine1-phosphate => PPi + UDP-N-acetylglucosamine  (cytosol)
   Genes: bin13.fa_assembly.RAST.CDS.1586_mRNA and bin13.fa_assembly.RAST.CDS.1586
   Rhea 13512, 13510; KEGG R00416; MetaNetX MNXR106519, MNXR138899

9. Phosphoenolpyruvate:UDP-N-acetyl-D-glucosamine 1-carboxyvinyl-transferase, EC 2.5.1.7
   UDP-N-acetylglucosamine + Phosphoenolpyruvate => Phosphate + UDP-N-acetylglucosamine enolpyruvate  (cytosol)
   Genes: bin13.fa_assembly.RAST.CDS.520 and bin13.fa_assembly.RAST.CDS.505 and bin13.fa_assembly.RAST.CDS.505_mRNA and bin13.fa_assembly.RAST.CDS.520_mRNA
   Rhea 18682, 18684; KEGG R00660; MetaNetX MNXR105032

10. N-acetyl-D-glucosamine 2-epimerase, EC 5.1.3.8, 2.7.1.59
   N-Acetyl-D-glucosamine <=> N-Acetyl-D-mannosamine  (cytosol)
   Genes: bin13.fa_assembly.RAST.CDS.1465 and bin13.fa_assembly.RAST.CDS.1465_mRNA
   Rhea 17418, 17420; KEGG R01207, R01201; MetaNetX MNXR95249, MNXR95247

Genes: bin13.fa_assembly.RAST.CDS.853_mRNA, bin13.fa_assembly.RAST.CDS.853, bin13.fa_assembly.RAST.CDS.1861_mRNA, bin13.fa_assembly.RAST.CDS.1861, bin13.fa_assembly.RAST.CDS.239_mRNA, bin13.fa_assembly.RAST.CDS.239, bin13.fa_assembly.RAST.CDS.1905_mRNA, bin13.fa_assembly.RAST.CDS.1905, bin13.fa_assembly.RAST.CDS.585_mRNA, bin13.fa_assembly.RAST.CDS.585, bin13.fa_assembly.RAST.CDS.520, bin13.fa_assembly.RAST.CDS.505, bin13.fa_assembly.RAST.CDS.505_mRNA, bin13.fa_assembly.RAST.CDS.520_mRNA, bin13.fa_assembly.RAST.CDS.1586_mRNA, bin13.fa_assembly.RAST.CDS.1586, bin13.fa_assembly.RAST.CDS.1465, bin13.fa_assembly.RAST.CDS.1465_mRNA, bin13.fa_assembly.RAST.CDS.1585_mRNA, bin13.fa_assembly.RAST.CDS.1585

Subsystem: Amino sugar and nucleotide sugar metabolism